Carbon metabolism - Natronobacterium lacisalsi
KEGG pathway hlc01200
Organism: Natronobacterium lacisalsi (Prokaryotes > Archaea > Methanobacteriota > Natronobacterium)
Derived from the reference map by orthology, which does not show that the pathway is active here.
Class: Pathway map

Carbon metabolism is the most basic aspect of life. This map presents an overall view of central carbon metabolism, where the number of carbons is shown for each compound denoted by a circle, excluding a cofactor (CoA, CoM, THF, or THMPT) that is replaced by an asterisk. The map contains carbon utilization pathways of glycolysis (map00010), pentose phosphate pathway (map00030), and citrate cycle (map00020), and six known carbon fixation pathways (map00710 and map00720) as well as some pathways of methane metabolism (map00680). The six carbon fixation pathways are: (1) reductive pentose phosphate cycle (Calvin cycle) in plants and cyanobacteria that perform oxygenic photosynthesis, (2) reductive citrate cycle in photosynthetic green sulfur bacteria and some chemolithoautotrophs, (3) 3-hydroxypropionate bi-cycle in photosynthetic green nonsulfur bacteria, two variants of 4-hydroxybutyrate pathways in Crenarchaeota called (4) hydroxypropionate-hydroxybutyrate cycle and (5) dicarboxylate-hydroxybutyrate cycle, and (6) reductive acetyl-CoA pathway in methanogenic bacteria.

## Glycolysis (Embden-Meyerhof pathway), glucose => pyruvate (module M00001, complete in this genome)
1. alpha-D-Glucose => alpha-D-Glucose 6-phosphate. ATP + alpha-D-Glucose <=> ADP + alpha-D-Glucose 6-phosphate (R01786, EC 2.7.1.2). Catalysed by glucokinase: CHINAEXTREME19095. Alternatively: alpha-D-Glucose + ADP <=> alpha-D-Glucose 6-phosphate + AMP (R09085, EC 2.7.1.147). Catalysed by ADP-dependent phosphofructokinase/glucokinase: CHINAEXTREME19235.
2. alpha-D-Glucose 6-phosphate <=> D-Fructose 6-phosphate (R13199, EC 5.3.1.9). Catalysed by glucose-6-phosphate isomerase: CHINAEXTREME00990.
3. D-Fructose 6-phosphate => D-Fructose 1,6-bisphosphate. ADP + D-Fructose 6-phosphate <=> AMP + D-Fructose 1,6-bisphosphate (R05805, EC 2.7.1.146). Catalysed by ADP-dependent phosphofructokinase/glucokinase: CHINAEXTREME19235.
4. D-Fructose 1,6-bisphosphate <=> Glycerone phosphate + D-Glyceraldehyde 3-phosphate (R01068, EC 4.1.2.13). Catalysed by fructose-bisphosphate aldolase, class I: CHINAEXTREME19225; fructose-bisphosphate aldolase / 2-amino-3,7-dideoxy-D-threo-hept-6-ulosonate synthase: CHINAEXTREME00240.
5. Glycerone phosphate <=> D-Glyceraldehyde 3-phosphate. D-Glyceraldehyde 3-phosphate <=> Glycerone phosphate (R01015, EC 5.3.1.1). Catalysed by triosephosphate isomerase (TIM): CHINAEXTREME07880, CHINAEXTREME12860.
6. D-Glyceraldehyde 3-phosphate <=> 3-Phospho-D-glyceroyl phosphate. D-Glyceraldehyde 3-phosphate + Orthophosphate + NAD+ <=> 3-Phospho-D-glyceroyl phosphate + NADH + H+ (R01061, EC 1.2.1.12, 1.2.1.59). Catalysed by glyceraldehyde 3-phosphate dehydrogenase (phosphorylating): CHINAEXTREME03230, CHINAEXTREME19250; glyceraldehyde-3-phosphate dehydrogenase (NAD(P)+) (phosphorylating): CHINAEXTREME03235. Alternatively: D-Glyceraldehyde 3-phosphate + Orthophosphate + NADP+ <=> 3-Phospho-D-glyceroyl phosphate + NADPH + H+ (R01063, EC 1.2.1.59). Catalysed by glyceraldehyde-3-phosphate dehydrogenase (NAD(P)+) (phosphorylating): CHINAEXTREME03235.
7. 3-Phospho-D-glyceroyl phosphate <=> 3-Phospho-D-glycerate. ATP + 3-Phospho-D-glycerate <=> ADP + 3-Phospho-D-glyceroyl phosphate (R01512, EC 2.7.2.3). Catalysed by phosphoglycerate kinase: CHINAEXTREME03225.
8. 3-Phospho-D-glycerate <=> 2-Phospho-D-glycerate. 2-Phospho-D-glycerate <=> 3-Phospho-D-glycerate (R01518, EC 5.4.2.12). Catalysed by 2,3-bisphosphoglycerate-independent phosphoglycerate mutase: CHINAEXTREME01875.
9. 2-Phospho-D-glycerate <=> Phosphoenolpyruvate. 2-Phospho-D-glycerate <=> Phosphoenolpyruvate + H2O (R00658, EC 4.2.1.11). Catalysed by enolase 1/2/3: CHINAEXTREME11280.
10. Phosphoenolpyruvate => Pyruvate. ATP + Pyruvate <=> ADP + Phosphoenolpyruvate (R00200, EC 2.7.1.40). Catalysed by pyruvate kinase: CHINAEXTREME00510.

## Citrate cycle (TCA cycle, Krebs cycle) (module M00009, complete in this genome)
1. Acetyl-CoA + Oxaloacetate <=> Citrate. Citrate + CoA <=> Acetyl-CoA + H2O + Oxaloacetate (R00351, EC 2.3.3.1, 2.3.3.5). Catalysed by citrate synthase: CHINAEXTREME07545.
2. Citrate => Isocitrate. Citrate <=> cis-Aconitate + H2O (R01325, EC 4.2.1.3). Catalysed by aconitate hydratase: CHINAEXTREME06395, CHINAEXTREME16315. Then: Isocitrate <=> cis-Aconitate + H2O (R01900, EC 4.2.1.3). Catalysed by aconitate hydratase: CHINAEXTREME06395, CHINAEXTREME16315. Alternatively: Citrate <=> Isocitrate (R01324, EC 4.2.1.3). Catalysed by aconitate hydratase: CHINAEXTREME06395, CHINAEXTREME16315.
3. Isocitrate => 2-Oxoglutarate. Isocitrate + NADP+ <=> Oxalosuccinate + NADPH + H+ (R01899, EC 1.1.1.42). Catalysed by isocitrate dehydrogenase: CHINAEXTREME01745. Then: Oxalosuccinate <=> 2-Oxoglutarate + CO2 (R00268, EC 1.1.1.42). Catalysed by isocitrate dehydrogenase: CHINAEXTREME01745. Alternatively: Isocitrate + NADP+ <=> 2-Oxoglutarate + CO2 + NADPH + H+ (R00267, EC 1.1.1.42). Catalysed by isocitrate dehydrogenase: CHINAEXTREME01745.
4. 2-Oxoglutarate + Enzyme N6-(lipoyl)lysine => [Dihydrolipoyllysine-residue succinyltransferase] S-succinyldihydrolipoyllysine. Reaction R00621 then R03316 or R01700. No gene is listed for this step.
5. [Dihydrolipoyllysine-residue succinyltransferase] S-succinyldihydrolipoyllysine => Succinyl-CoA + Enzyme N6-(dihydrolipoyl)lysine. Reaction R02570. No gene is listed for this step.
6. Enzyme N6-(dihydrolipoyl)lysine => Enzyme N6-(lipoyl)lysine. Enzyme N6-(dihydrolipoyl)lysine + NAD+ <=> Enzyme N6-(lipoyl)lysine + NADH + H+ (R07618, EC 1.8.1.4). Catalysed by dihydrolipoyl dehydrogenase: CHINAEXTREME05950.
  Alternative to steps 4-5: 2-Oxoglutarate <=> Succinyl-CoA. 2 Reduced ferredoxin + Succinyl-CoA + CO2 + 2 H+ <=> 2 Oxidized ferredoxin + 2-Oxoglutarate + CoA (R01197, EC 1.2.7.11, 1.2.7.3). Catalysed by 2-oxoglutarate/2-oxoacid ferredoxin oxidoreductase subunit alpha: CHINAEXTREME13305; 2-oxoglutarate/2-oxoacid ferredoxin oxidoreductase subunit beta: CHINAEXTREME13300.
7. Succinyl-CoA <=> Succinate. ATP + Succinate + CoA <=> ADP + Orthophosphate + Succinyl-CoA (R00405, EC 6.2.1.5). Catalysed by succinyl-CoA synthetase alpha subunit: CHINAEXTREME10650; succinyl-CoA synthetase beta subunit: CHINAEXTREME10645.
8. Succinate <=> Fumarate. Quinone + Succinate <=> Hydroquinone + Fumarate (R02164, EC 1.3.5.1). Catalysed by succinate dehydrogenase flavoprotein subunit: CHINAEXTREME02880, CHINAEXTREME18865, CHINAEXTREME18945; succinate dehydrogenase iron-sulfur subunit: CHINAEXTREME18870; succinate dehydrogenase cytochrome b subunit: CHINAEXTREME18880; succinate dehydrogenase membrane anchor subunit: CHINAEXTREME18875.
9. Fumarate <=> (S)-Malate. (S)-Malate <=> Fumarate + H2O (R01082, EC 4.2.1.2). Catalysed by fumarate hydratase, class II: aspA (CHINAEXTREME15025).
10. (S)-Malate <=> Oxaloacetate. (S)-Malate + NAD+ <=> Oxaloacetate + NADH + H+ (R00342, EC 1.1.1.37). Catalysed by malate dehydrogenase: CHINAEXTREME04405.

## Semi-phosphorylative Entner-Doudoroff pathway, gluconate => glycerate-3P (module M00308, complete in this genome)
1. D-Gluconic acid => 2-Dehydro-3-deoxy-D-gluconate. D-Gluconic acid <=> 2-Dehydro-3-deoxy-D-gluconate + H2O (R01538, EC 4.2.1.140). Catalysed by gluconate/galactonate dehydratase: CHINAEXTREME08390, CHINAEXTREME10075, CHINAEXTREME10125.
2. 2-Dehydro-3-deoxy-D-gluconate => 2-Dehydro-3-deoxy-6-phospho-D-gluconate. ATP + 2-Dehydro-3-deoxy-D-gluconate <=> ADP + 2-Dehydro-3-deoxy-6-phospho-D-gluconate (R01541, EC 2.7.1.45). Catalysed by 2-dehydro-3-deoxygluconokinase: CHINAEXTREME07605.
3. 2-Dehydro-3-deoxy-6-phospho-D-gluconate <=> D-Glyceraldehyde 3-phosphate + Pyruvate (R05605, EC 4.1.2.14). Catalysed by 2-dehydro-3-deoxyphosphogluconate aldolase / (4S)-4-hydroxy-2-oxoglutarate aldolase: CHINAEXTREME10115.
4. D-Glyceraldehyde 3-phosphate <=> 3-Phospho-D-glyceroyl phosphate. Reaction R01061 (CHINAEXTREME03230, CHINAEXTREME19250, CHINAEXTREME03235), as in step 6 of module M00001. Alternatively: Reaction R01063 (CHINAEXTREME03235), as in step 6 of module M00001.
5. 3-Phospho-D-glyceroyl phosphate <=> 3-Phospho-D-glycerate. Reaction R01512 (CHINAEXTREME03225), as in step 7 of module M00001.

## Glycine cleavage system (module M00621, complete in this genome)
1. Glycine + Lipoylprotein <=> [Protein]-S8-aminomethyldihydrolipoyllysine + CO2 (R03425, EC 1.4.4.2). Catalysed by glycine cleavage system P protein (glycine dehydrogenase) subunit 1: CHINAEXTREME11050; glycine cleavage system P protein (glycine dehydrogenase) subunit 2: CHINAEXTREME11045.
2. [Protein]-S8-aminomethyldihydrolipoyllysine + Tetrahydrofolate <=> Dihydrolipoylprotein + 5,10-Methylenetetrahydrofolate + Ammonia (R04125, EC 2.1.2.10). Catalysed by glycine cleavage system T protein (aminomethyltransferase): CHINAEXTREME07110, CHINAEXTREME10745.
3. Dihydrolipoylprotein => Lipoylprotein. Dihydrolipoylprotein + NAD+ <=> Lipoylprotein + NADH + H+ (R03815, EC 1.8.1.4). Catalysed by dihydrolipoyl dehydrogenase: CHINAEXTREME05950.
4. From the substrate of step 2: Glycine + Tetrahydrofolate => Ammonia + 5,10-Methylenetetrahydrofolate. Glycine + Tetrahydrofolate + NAD+ <=> 5,10-Methylenetetrahydrofolate + Ammonia + CO2 + NADH + H+ (R01221, EC 1.4.1.27). Catalysed by glycine cleavage system P protein (glycine dehydrogenase) subunit 1: CHINAEXTREME11050; glycine cleavage system P protein (glycine dehydrogenase) subunit 2: CHINAEXTREME11045; dihydrolipoyl dehydrogenase: CHINAEXTREME05950; glycine cleavage system T protein (aminomethyltransferase): CHINAEXTREME07110, CHINAEXTREME10745; glycine cleavage system H protein: CHINAEXTREME10740.

## Propanoyl-CoA metabolism, propanoyl-CoA => succinyl-CoA (module M00741, complete in this genome)
1. Propanoyl-CoA => (S)-Methylmalonyl-CoA. ATP + Propanoyl-CoA + HCO3- <=> ADP + Orthophosphate + (S)-Methylmalonyl-CoA (R01859, EC 6.4.1.3). Catalysed by acetyl-CoA/propionyl-CoA/long-chain acyl-CoA carboxylase, biotin carboxylase, biotin carboxyl carrier protein: CHINAEXTREME19510; acetyl-CoA/propionyl-CoA carboxylase carboxyl transferase subunit: CHINAEXTREME19460; acetyl-CoA/propionyl-CoA carboxylase, PccX subunit: CHINAEXTREME19465.
2. (S)-Methylmalonyl-CoA => (R)-Methylmalonyl-CoA. (R)-Methylmalonyl-CoA <=> (S)-Methylmalonyl-CoA (R02765, EC 5.1.99.1). Catalysed by methylmalonyl-CoA/ethylmalonyl-CoA epimerase: CHINAEXTREME02570, CHINAEXTREME13325.
3. (R)-Methylmalonyl-CoA <=> Succinyl-CoA (R00833, EC 5.4.99.2). Catalysed by methylmalonyl-CoA mutase, N-terminal domain: CHINAEXTREME08345, CHINAEXTREME13340; methylmalonyl-CoA mutase, C-terminal domain: CHINAEXTREME19735.

## Cysteine biosynthesis, serine => cysteine (module M00021, complete in this genome)
1. L-Serine => O-Acetyl-L-serine. L-Serine + Acetyl-CoA <=> O-Acetyl-L-serine + CoA (R00586, EC 2.3.1.30). Catalysed by serine O-acetyltransferase: CHINAEXTREME04310.
2. O-Acetyl-L-serine + Hydrogen sulfide => L-Cysteine. O-Acetyl-L-serine + Hydrogen sulfide <=> L-Cysteine + Acetate (R00897, EC 2.5.1.47). Catalysed by cysteine synthase: CHINAEXTREME16350.

## Dicarboxylate-hydroxybutyrate cycle (module M00374, partly present)
1. Acetyl-CoA <=> Pyruvate. 2 Reduced ferredoxin + Acetyl-CoA + CO2 + 2 H+ <=> 2 Oxidized ferredoxin + Pyruvate + CoA (R01196, EC 1.2.7.1, 1.2.7.11). Catalysed by pyruvate ferredoxin oxidoreductase alpha subunit: CHINAEXTREME18215; pyruvate ferredoxin oxidoreductase beta subunit: CHINAEXTREME18210; 2-oxoglutarate/2-oxoacid ferredoxin oxidoreductase subunit alpha: CHINAEXTREME13305; 2-oxoglutarate/2-oxoacid ferredoxin oxidoreductase subunit beta: CHINAEXTREME13300.
2. Pyruvate => Phosphoenolpyruvate. ATP + Pyruvate + H2O <=> AMP + Phosphoenolpyruvate + Orthophosphate (R00199, EC 2.7.9.2). Catalysed by pyruvate, water dikinase: CHINAEXTREME00550.
3. Phosphoenolpyruvate => Oxaloacetate. Orthophosphate + Oxaloacetate <=> H2O + Phosphoenolpyruvate + CO2 (R00345, EC 4.1.1.31). Catalysed by phosphoenolpyruvate carboxylase: CHINAEXTREME12295.
4. Oxaloacetate <=> (S)-Malate. Reaction R00342 (CHINAEXTREME04405), as in step 10 of module M00009.
5. (S)-Malate <=> Fumarate. Reaction R01082 (aspA), as in step 9 of module M00009.
6. Fumarate <=> Succinate. Reaction R02164 (CHINAEXTREME02880, CHINAEXTREME18865, CHINAEXTREME18945, CHINAEXTREME18870, CHINAEXTREME18880, CHINAEXTREME18875), as in step 8 of module M00009.
7. Succinate <=> Succinyl-CoA. Reaction R00405 (CHINAEXTREME10650, CHINAEXTREME10645), as in step 7 of module M00009.
8. Succinyl-CoA => Succinate semialdehyde. Reaction R09280. No gene is listed for this step.
9. Succinate semialdehyde <=> 4-Hydroxybutanoic acid. Reaction R09281. No gene is listed for this step.
10. 4-Hydroxybutanoic acid => 4-Hydroxybutyryl-CoA. Reaction R09279. No gene is listed for this step.
11. 4-Hydroxybutyryl-CoA <=> Crotonoyl-CoA. Reaction R10782. No gene is listed for this step.
12. Crotonoyl-CoA <=> (S)-3-Hydroxybutanoyl-CoA. (S)-3-Hydroxybutanoyl-CoA <=> Crotonoyl-CoA + H2O (R03026, EC 4.2.1.150, 4.2.1.17). Catalysed by short-chain-enoyl-CoA hydratase: CHINAEXTREME02595, CHINAEXTREME04690; enoyl-CoA hydratase / 3-hydroxyacyl-CoA dehydrogenase: CHINAEXTREME18995.
13. (S)-3-Hydroxybutanoyl-CoA <=> Acetoacetyl-CoA. (S)-3-Hydroxybutanoyl-CoA + NAD+ <=> Acetoacetyl-CoA + NADH + H+ (R01975, EC 1.1.1.35). Catalysed by enoyl-CoA hydratase / 3-hydroxyacyl-CoA dehydrogenase: CHINAEXTREME18995.
14. Acetoacetyl-CoA <=> Acetyl-CoA. 2 Acetyl-CoA <=> CoA + Acetoacetyl-CoA (R00238, EC 2.3.1.9). Catalysed by acetyl-CoA C-acetyltransferase: CHINAEXTREME02585, CHINAEXTREME03625, CHINAEXTREME09840, CHINAEXTREME16165, CHINAEXTREME16650, CHINAEXTREME19715.

## Methylaspartate cycle (module M00740, partly present)
1. Oxaloacetate + Acetyl-CoA <=> Citrate. Reaction R00351 (CHINAEXTREME07545), as in step 1 of module M00009.
2. Citrate => cis-Aconitate. Reaction R01325 (CHINAEXTREME06395, CHINAEXTREME16315), as in step 2 of module M00009.
3. cis-Aconitate => Isocitrate. Reaction R01900 (CHINAEXTREME06395, CHINAEXTREME16315), as in step 2 of module M00009.
4. Isocitrate => Oxalosuccinate. Reaction R01899 (CHINAEXTREME01745), as in step 3 of module M00009.
5. Oxalosuccinate => 2-Oxoglutarate. Reaction R00268 (CHINAEXTREME01745), as in step 3 of module M00009.
6. 2-Oxoglutarate <=> L-Glutamate. L-Glutamate + NADP+ + H2O <=> 2-Oxoglutarate + Ammonia + NADPH + H+ (R00248, EC 1.4.1.3). Catalysed by glutamate dehydrogenase (NAD(P)+): CHINAEXTREME19290, CHINAEXTREME19305.
7. L-Glutamate => L-threo-3-Methylaspartate. L-threo-3-Methylaspartate <=> L-Glutamate (R00262, EC 5.4.99.1). Catalysed by methylaspartate mutase sigma subunit: CHINAEXTREME16095; methylaspartate mutase epsilon subunit: CHINAEXTREME16090.
8. L-threo-3-Methylaspartate => Mesaconate. L-threo-3-Methylaspartate <=> Mesaconate + Ammonia (R03696, EC 4.3.1.2). Catalysed by methylaspartate ammonia-lyase: CHINAEXTREME16085.
9. Mesaconate => 2-Methylfumaryl-CoA. Succinyl-CoA + Mesaconate <=> Succinate + 2-Methylfumaryl-CoA (R10904, EC 2.8.3.26). Catalysed by succinyl-CoA:mesaconate CoA transferase: CHINAEXTREME16100.
10. 2-Methylfumaryl-CoA <=> L-erythro-3-Methylmalyl-CoA. L-erythro-3-Methylmalyl-CoA <=> 2-Methylfumaryl-CoA + H2O (R05076, EC 4.2.1.148). Catalysed by 2-methylfumaryl-CoA hydratase: CHINAEXTREME16080.
11. L-erythro-3-Methylmalyl-CoA <=> Glyoxylate. Propanoyl-CoA + Glyoxylate <=> L-erythro-3-Methylmalyl-CoA (R00934, EC 4.1.3.24). Catalysed by beta-methylmalyl-CoA/(S)-malyl-CoA lyase: CHINAEXTREME16075.
12. Glyoxylate + Acetyl-CoA <=> L-Malyl-CoA. Reaction R00473. No gene is listed for this step.
13. L-Malyl-CoA => (S)-Malate. Reaction R10612. No gene is listed for this step.
14. (S)-Malate <=> Oxaloacetate. Reaction R00342 (CHINAEXTREME04405), as in step 10 of module M00009.

## Formaldehyde assimilation, serine pathway (module M00346, partly present)
1. Glycine => L-Serine. 5,10-Methylenetetrahydrofolate + Glycine + H2O <=> Tetrahydrofolate + L-Serine (R00945, EC 2.1.2.1). Catalysed by glycine hydroxymethyltransferase: CHINAEXTREME16220.
2. L-Serine => Hydroxypyruvate. L-Serine + Glyoxylate <=> Hydroxypyruvate + Glycine (R00588, EC 2.6.1.45). Catalysed by alanine-glyoxylate transaminase / serine-glyoxylate transaminase / serine-pyruvate transaminase: CHINAEXTREME14780.
3. Hydroxypyruvate => D-Glycerate. Reaction R01388. No gene is listed for this step.
4. D-Glycerate => 2-Phospho-D-glycerate. D-Glycerate + ATP <=> 2-Phospho-D-glycerate + ADP (R08572, EC 2.7.1.165). Catalysed by glycerate 2-kinase: CHINAEXTREME08330.
5. 2-Phospho-D-glycerate <=> Phosphoenolpyruvate. Reaction R00658 (CHINAEXTREME11280), as in step 9 of module M00001.
6. Phosphoenolpyruvate => Oxaloacetate. Reaction R00345 (CHINAEXTREME12295), as in step 3 of module M00374.
7. Oxaloacetate <=> (S)-Malate. Reaction R00342 (CHINAEXTREME04405), as in step 10 of module M00009.
8. (S)-Malate => L-Malyl-CoA. Reaction R01256. No gene is listed for this step.
9. L-Malyl-CoA <=> Glyoxylate. Reaction R00473. No gene is listed for this step.
10. Glyoxylate => Glycine. Reaction R00588 (CHINAEXTREME14780), as in step 2 of module M00346.

## Pentose phosphate pathway, oxidative phase, glucose-6P => ribulose-5P (module M00006, partly present)
1. beta-D-Glucose 6-phosphate => D-Glucono-1,5-lactone 6-phosphate. beta-D-Glucose 6-phosphate + NAD+ <=> D-Glucono-1,5-lactone 6-phosphate + NADH + H+ (R10907, EC 1.1.1.388). Catalysed by NAD+ dependent glucose-6-phosphate dehydrogenase: CHINAEXTREME02945.
2. D-Glucono-1,5-lactone 6-phosphate => 6-Phospho-D-gluconate. Reaction R02035. No gene is listed for this step.
3. 6-Phospho-D-gluconate => D-Ribulose 5-phosphate. 6-Phospho-D-gluconate + NADP+ <=> D-Ribulose 5-phosphate + CO2 + NADPH + H+ (R01528, EC 1.1.1.44). Catalysed by 6-phosphogluconate dehydrogenase: CHINAEXTREME06420. Alternatively: 6-Phospho-D-gluconate + NAD+ <=> D-Ribulose 5-phosphate + CO2 + NADH + H+ (R10221, EC 1.1.1.343). Catalysed by 6-phosphogluconate dehydrogenase: CHINAEXTREME06420.

## Serine biosynthesis, glycerate-3P => serine (module M00020, partly present)
1. 3-Phospho-D-glycerate => 3-Phosphonooxypyruvate. 3-Phospho-D-glycerate + NAD+ <=> 3-Phosphonooxypyruvate + NADH + H+ (R01513, EC 1.1.1.95). Catalysed by D-3-phosphoglycerate dehydrogenase / 2-oxoglutarate reductase: CHINAEXTREME05515, CHINAEXTREME08365, CHINAEXTREME16290.
2. 3-Phosphonooxypyruvate => O-Phospho-L-serine. Reaction R04173. No gene is listed for this step.
3. O-Phospho-L-serine => L-Serine. O-Phospho-L-serine + H2O <=> L-Serine + Orthophosphate (R00582, EC 3.1.3.3). Catalysed by phosphoserine phosphatase: CHINAEXTREME05535.

## Further reactions
  Acetyl-CoA => Malonyl-CoA. ATP + Acetyl-CoA + HCO3- <=> ADP + Orthophosphate + Malonyl-CoA (R00742, EC 6.4.1.2). Catalysed by acetyl-CoA/propionyl-CoA/long-chain acyl-CoA carboxylase, biotin carboxylase, biotin carboxyl carrier protein: CHINAEXTREME19510; acetyl-CoA/propionyl-CoA carboxylase carboxyl transferase subunit: CHINAEXTREME19460; acetyl-CoA/propionyl-CoA carboxylase, PccX subunit: CHINAEXTREME19465.
  Acetoacetyl-CoA <=> (R)-3-Hydroxybutanoyl-CoA. (R)-3-Hydroxybutanoyl-CoA + NADP+ <=> Acetoacetyl-CoA + NADPH + H+ (R01977, EC 1.1.1.36). Catalysed by acetoacetyl-CoA reductase: CHINAEXTREME11740.
  (R)-3-Hydroxybutanoyl-CoA <=> Crotonoyl-CoA. (R)-3-Hydroxybutanoyl-CoA <=> Crotonoyl-CoA + H2O (R03027, EC 4.2.1.55). Catalysed by 3-hydroxybutyryl-CoA dehydratase: CHINAEXTREME12565, CHINAEXTREME18540.
  (2S)-Ethylmalonyl-CoA <=> (2R)-Ethylmalonyl-CoA (R09979, EC 5.1.99.1). Catalysed by methylmalonyl-CoA/ethylmalonyl-CoA epimerase: CHINAEXTREME02570, CHINAEXTREME13325.
  D-Fructose 1,6-bisphosphate => D-Fructose 6-phosphate. D-Fructose 1,6-bisphosphate + H2O <=> D-Fructose 6-phosphate + Orthophosphate (R00762, EC 3.1.3.11). Catalysed by fructose-1,6-bisphosphatase I: CHINAEXTREME19230.
  D-Erythrose 4-phosphate + Glycerone phosphate => Sedoheptulose 1,7-bisphosphate. Sedoheptulose 1,7-bisphosphate <=> Glycerone phosphate + D-Erythrose 4-phosphate (R01829, EC 4.1.2.13). Catalysed by fructose-bisphosphate aldolase, class I: CHINAEXTREME19225.
  D-Ribose 5-phosphate <=> D-Ribulose 5-phosphate (R01056, EC 5.3.1.6). Catalysed by ribose 5-phosphate isomerase A: CHINAEXTREME04705.
  Glyoxylate + L-Glutamate => 2-Oxoglutarate + Glycine. Glycine + 2-Oxoglutarate <=> Glyoxylate + L-Glutamate (R00372, EC 2.6.1.44). Catalysed by alanine-glyoxylate transaminase / serine-glyoxylate transaminase / serine-pyruvate transaminase: CHINAEXTREME14780.
  Glyoxylate => Glycine. L-Alanine + Glyoxylate <=> Pyruvate + Glycine (R00369, EC 2.6.1.44). Catalysed by alanine-glyoxylate transaminase / serine-glyoxylate transaminase / serine-pyruvate transaminase: CHINAEXTREME14780.
  5-Formyl-5,6,7,8-tetrahydromethanopterin <=> 5,10-Methenyltetrahydromethanopterin. 5,10-Methenyltetrahydromethanopterin + H2O <=> 5-Formyl-5,6,7,8-tetrahydromethanopterin + H+ (R03464, EC 3.5.4.27). Catalysed by methenyltetrahydromethanopterin cyclohydrolase: CHINAEXTREME13965.
  5,10-Methylenetetrahydromethanopterin => 5-Methyl-5,6,7,8-tetrahydromethanopterin. 5,10-Methylenetetrahydromethanopterin + Reduced coenzyme F420 <=> 5-Methyl-5,6,7,8-tetrahydromethanopterin + Coenzyme F420 (R04464, EC 1.5.98.2). Catalysed by 5,10-methylenetetrahydromethanopterin reductase: CHINAEXTREME06980.
  Coenzyme M 7-mercaptoheptanoylthreonine-phosphate heterodisulfide => Coenzyme B + Coenzyme M. Coenzyme B + Coenzyme M + 2 Reduced ferredoxin + 2 CO2 + 2 H+ <=> Coenzyme M 7-mercaptoheptanoylthreonine-phosphate heterodisulfide + 2 Oxidized ferredoxin + 2 Formate (R11944, EC 1.8.98.6). Catalysed by formate dehydrogenase (coenzyme F420) alpha subunit: CHINAEXTREME08970.
  Acetate => Acetyl-CoA. ATP + Acetate + CoA <=> AMP + Diphosphate + Acetyl-CoA (R00235, EC 6.2.1.1). Catalysed by acetyl-CoA synthetase: CHINAEXTREME00710, CHINAEXTREME07620, CHINAEXTREME14135, CHINAEXTREME15980, CHINAEXTREME18670, CHINAEXTREME18680.
  Formate + Tetrahydrofolate => 10-Formyltetrahydrofolate. Tetrahydrofolate + Formate + ATP <=> ADP + Orthophosphate + 10-Formyltetrahydrofolate (R00943, EC 6.3.4.3). Catalysed by formate--tetrahydrofolate ligase: CHINAEXTREME00525.
  10-Formyltetrahydrofolate => 5,10-Methenyltetrahydrofolate. 5,10-Methenyltetrahydrofolate + H2O <=> 10-Formyltetrahydrofolate + H+ (R01655, EC 3.5.4.9). Catalysed by methylenetetrahydrofolate dehydrogenase (NADP+) / methenyltetrahydrofolate cyclohydrolase: CHINAEXTREME16235.
  5,10-Methenyltetrahydrofolate => 5,10-Methylenetetrahydrofolate. 5,10-Methylenetetrahydrofolate + NADP+ <=> 5,10-Methenyltetrahydrofolate + NADPH (R01220, EC 1.5.1.5). Catalysed by methylenetetrahydrofolate dehydrogenase (NADP+) / methenyltetrahydrofolate cyclohydrolase: CHINAEXTREME16235.
  Oxaloacetate => Phosphoenolpyruvate. ATP + Oxaloacetate <=> ADP + Phosphoenolpyruvate + CO2 (R00341, EC 4.1.1.49). Catalysed by phosphoenolpyruvate carboxykinase (ATP): CHINAEXTREME13600.
  (S)-Malate <=> Pyruvate + CO2. (S)-Malate + NADP+ <=> Pyruvate + CO2 + NADPH + H+ (R00216, EC 1.1.1.40). Catalysed by malate dehydrogenase (oxaloacetate-decarboxylating)(NADP+): CHINAEXTREME12490.
  D-Ribose 5-phosphate <=> 5-Phospho-alpha-D-ribose 1-diphosphate. ATP + D-Ribose 5-phosphate <=> AMP + 5-Phospho-alpha-D-ribose 1-diphosphate (R01049, EC 2.7.6.1). Catalysed by ribose-phosphate pyrophosphokinase: CHINAEXTREME05460.
  D-Glyceraldehyde => D-Glycerate. D-Glyceraldehyde + H2O + Oxidized ferredoxin <=> D-Glycerate + H+ + Reduced ferredoxin (R08571, EC 1.2.7.5). Catalysed by aldehyde:ferredoxin oxidoreductase: CHINAEXTREME00105, CHINAEXTREME01560, CHINAEXTREME11955, CHINAEXTREME13355, CHINAEXTREME15035.
  Pyruvate => Acetyl-CoA. Pyruvate + CoA + NAD+ <=> Acetyl-CoA + CO2 + NADH + H+ (R00209, EC 1.2.1.104). Catalysed by pyruvate dehydrogenase E1 component subunit alpha: CHINAEXTREME05935; pyruvate dehydrogenase E1 component subunit beta: CHINAEXTREME05940; dihydrolipoyl dehydrogenase: CHINAEXTREME05950; pyruvate dehydrogenase E2 component (dihydrolipoyllysine-residue acetyltransferase): CHINAEXTREME05945.
  (S)-3-Hydroxybutanoyl-CoA <=> Acetoacetyl-CoA. (S)-3-Hydroxybutanoyl-CoA + NADP+ <=> Acetoacetyl-CoA + NADPH + H+ (R01976, EC 1.1.1.157). Catalysed by 3-hydroxybutyryl-CoA dehydrogenase: CHINAEXTREME02590, CHINAEXTREME19215.
  2-Oxoglutarate => Succinyl-CoA. 2-Oxoglutarate + CoA + NAD+ <=> Succinyl-CoA + CO2 + NADH + H+ (R08549, EC 1.2.1.105). Catalysed by dihydrolipoyl dehydrogenase: CHINAEXTREME05950.
  alpha-D-Glucose 6-phosphate <=> beta-D-Fructose 6-phosphate (R02740, EC 5.3.1.9). Catalysed by glucose-6-phosphate isomerase: CHINAEXTREME00990.
  L-Serine => Ammonia + Pyruvate. L-Serine <=> Pyruvate + Ammonia (R00220, EC 4.3.1.19). Catalysed by threonine dehydratase: CHINAEXTREME04480, CHINAEXTREME07520.
  Ammonia => Carbamoyl phosphate. ATP + Ammonia + HCO3- <=> ADP + Carbamoyl phosphate + H2O (R00150, EC 2.7.2.2). Catalysed by carbamate kinase: CHINAEXTREME12095.
  Formate => CO2. Formate + NAD+ <=> H+ + CO2 + NADH (R00519, EC 1.17.1.9). Catalysed by formate dehydrogenase major subunit: CHINAEXTREME00135; formate dehydrogenase iron-sulfur subunit: CHINAEXTREME00130.
  Formate => CO2. Formate + Coenzyme F420 <=> CO2 + Reduced coenzyme F420 (R10797, EC 1.17.98.3). Catalysed by formate dehydrogenase (coenzyme F420) alpha subunit: CHINAEXTREME08970.
  Formaldehyde => Formate. Formaldehyde + NAD+ + H2O <=> Formate + NADH + H+ (R00604, EC 1.2.1.46). Catalysed by glutathione-independent formaldehyde dehydrogenase: CHINAEXTREME08255.
  Links beta-D-Glucose and D-Glucono-1,5-lactone. beta-D-Glucose + NAD+ <=> D-Glucono-1,5-lactone + NADH + H+ (R01520, EC 1.1.1.47). Catalysed by glucose 1-dehydrogenase: CHINAEXTREME17795.
  Links beta-D-Glucose and D-Glucono-1,5-lactone. beta-D-Glucose + NADP+ <=> D-Glucono-1,5-lactone + NADPH + H+ (R01521, EC 1.1.1.47). Catalysed by glucose 1-dehydrogenase: CHINAEXTREME17795.

## Other genes on the map
  CHINAEXTREME10120: glucose dehydrogenase [K22969; EC 1.1.1.47]

## Modules complete in this genome
  Cysteine biosynthesis, serine => cysteine (M00021)
  Citrate cycle, first carbon oxidation, oxaloacetate => 2-oxoglutarate (M00010)
  Citrate cycle, second carbon oxidation, 2-oxoglutarate => oxaloacetate (M00011)
  Glycolysis, core module involving three-carbon compounds (M00002)
  PRPP biosynthesis, ribose-5P => PRPP (M00005)
  Glycolysis (Embden-Meyerhof pathway), glucose => pyruvate (M00001)
  Citrate cycle (TCA cycle, Krebs cycle) (M00009)
  Propanoyl-CoA metabolism, propanoyl-CoA => succinyl-CoA (M00741)
  Glycine cleavage system (M00621)
  CAM (Crassulacean acid metabolism), dark (M00168)
  Pyruvate oxidation, pyruvate => acetyl-CoA (M00307)
  Semi-phosphorylative Entner-Doudoroff pathway, gluconate => glycerate-3P (M00308)
